525326.3 (emmamglass/ProbioticsAndWomensHealth): Reactions with no subsystem
Organism: Lactobacillus paragasseri JV-V03
84 reactions and 74 genes.
Gene identifiers with a prefix, such as sns:VC03_05230, appear to be sequence matches in KEGG and can belong to other species.

- Adenosine 3-5-bisphosphate + H2O => AMP + Phosphate in the cytosol. 3'(2'),5'-BISPHOSPHATE-NUCLEOTIDASE-RXN (EC 3.1.3.7), encoded by sns:VC03_05230 or aae:aq_1630 or dal:Dalk_2742 or pri:PRIO_2916 or lpw:LpgJCM5343_04160.
- N-Acyl-L-homoserine lactone + H2O <=> N-Acyl-L-homoserine + H+ in the cytosol. N-acyl-L-homoserine-lactone lactonohydrolase (EC 3.1.1.81), encoded by lpw:LpgJCM5343_10110 or pdo:PSDT_0696.
- cellobiose 6-phoshate + H2O <=> beta-D-Glucose + beta-D-Glucose 6-phosphate in the cytosol. 6-Phospho-Beta-D-Glucosyl-(1->4)-D-Glucose 6-Phosphoglucohydrolase (EC 3.2.1.86), encoded by ljo:LJ_0736 or lga:LGAS_0190 or lpw:LpgJCM5343_05000 or lpw:LpgJCM5343_16000 or lai:LAC30SC_03650 or lpw:LpgJCM5343_16860 or lpw:LpgJCM5343_01980 or lga:LGAS_0185.
- Glycodeoxycholate + H2O <=> Deoxycholate + Glycine in the cytosol. Glycodeoxycholate amidohydrolase (EC 3.5.1.24), encoded by btp:D805_0402 or lpw:LpgJCM5343_07940 or lga:LGAS_0959.
- 0.5 L-Alanine + 0.25 L-Arginine + 0.5 L-Asparagine + 0.5 L-Aspartate + 0.05 L-Cysteine + 0.25 L-Glutamine + 0.5 L-Glutamate + 0.5 Glycine + 0.05 L-Histidine + 0.5 L-Isoleucine + 0.5 L-Leucine + 0.5 L-Lysine + 0.25 L-Methionine + 0.5 L-Phenylalanine + 0.25 L-Proline + 0.5 L-Serine + 0.5 L-Threonine + 0.05 L-Tryptophan + 0.25 L-Tyrosine + 0.5 L-Valine + H2O + 20 ATP => Protein biosynthesis + 20 ADP + 20 Phosphate in the cytosol. Protein biosynthesis, no gene assigned.
- 0.4 Protein biosynthesis + 0.15 RNA transcription + 0.05 DNA replication + 0.05 Lipid + 0.2 Cell Wall polymer + 0.2 Cofactor Pool + 20 H2O + 20 ATP => Biomass + 20 ADP + 20 Phosphate in the cytosol. Biomass Reaction, no gene assigned.
- Taurodeoxycholate + H2O <=> Taurine + Deoxycholate in the cytosol. Taurodeoxycholate amidohydrolase (EC 3.5.1.24), encoded by btp:D805_0402 or lpw:LpgJCM5343_07940 or lga:LGAS_0959.
- Selenomethionine + H2O + ATP <=> Se-Adenosylselenomethionine + Phosphate + PPi + H+ in the cytosol. Atp:L-Selenomethione S-Adenosyltransferase (EC 2.5.1.6), encoded by lpw:LpgJCM5343_04470.
- NADH + 2 H+ + Riboflavin <=> Reduced riboflavin + NAD in the cytosol. Reduced-Riboflavin:Nad+ Oxidoreductase (EC 1.5.1.30, 1.5.1.41), encoded by lpw:LpgJCM5343_16820 or lpw:LpgJCM5343_16810.
- FAD + NADH + H+ <=> FADH2 + NAD in the cytosol. Fadh2:Nad+ Oxidoreductase (EC 1.5.1.37), encoded by lpw:LpgJCM5343_16820 or lpw:LpgJCM5343_16810.
- Adenylylselenate + ATP <=> 3'-Phosphoadenylylselenate + ADP + H+ in the cytosol. ATP:adenylylsulfate 3'-phosphotransferase (EC 2.7.1.25), encoded by brs:S23_10390 or fer:FNB15_04195 or rpe:RPE_1761 or age:AA314_06455 or gxl:H845_1736 or aar:Acear_2132.
- tRNA uridine + C15812 + ATP <=> tRNA containing s2U + C15811 + PPi + AMP in the cytosol. [enzyme]-S-sulfanylcysteine:tRNA-uridine sulfurtransferase(ATP-hydrolysing) (EC 2.8.1.4), encoded by lpw:LpgJCM5343_11900.
- tRNA with a 3' cytidine + CTP <=> tRNA with a 3' CC + PPi + H+ in the cytosol. CTP:tRNA cytidylyltransferase (EC 2.7.7.72), encoded by lpw:LpgJCM5343_10670 or lai:LAC30SC_04890.
- tRNA with a 3' CC + ATP <=> tRNA with a 3' CCA end + PPi + H+ in the cytosol. ATP:tRNA adenylyltransferase (EC 2.7.7.72), encoded by lpw:LpgJCM5343_10670 or lai:LAC30SC_04890.
- D-Glc-beta-(1->4)-Glc-alpha-1-diphospho-ditrans,octacis-undecaprenol + GDP-mannose <=> D-Man-alpha-(1->3)-D-Glc-beta-(1->4)-D-Glc-alpha-1-diphospho-ditrans,octacis-undecaprenol + GDP in the cytosol. GDP-mannose:D-Glc-beta-(1->4)-Glc-alpha-1-diphospho-ditrans,octacis-undecaprenol 3-alpha-mannosyltransferase (EC 2.4.1.252), encoded by hmc:HYPMC_1765 or prd:F7984_04750.
- H2O + Melibiose <=> Galactose + ALPHA-D-GLUCOSE in the cytosol. Melibiose Galactohydrolase (Glc-A), encoded by lpw:LpgJCM5343_02550.
- D-Glucose + Galactose => LACT + H2O in the cytosol. B-Galactosidase (EC 3.2.1.108, 3.2.1.23), encoded by lpw:LpgJCM5343_05020 or lrs:PX52LOC_03356.
- N-Acetylmuramoyl-Ala + H2O <=> N-Acetyl-D-muramoate + L-Alanine in the cytosol. N-Acetylmuramoyl-Ala amidohydrolase (EC 3.5.1.28), encoded by bkw:BkAM31D_21530 or bae:BATR1942_07275 or jeh:EJN90_06415 or stc:str2006 or lho:LOOC260_110020 or ssr:SALIVB_1124 or sang:SAIN_1206 or btf:YBT020_15410 or micg:GJV80_20440 or cdj:BFC22_03470.
- UDP-L-arabinofuranose <=> UDP-L-arabinose in the cytosol. Os03g0599800 protein (EC 5.4.99.30), encoded by lga:LGAS_1143.
- 1,2-Diacyl-3-O-(alpha-D-glucopyranosyl)-sn-glycerol + UDP-glucose <=> Glcalpha1->2Glcalpha1->3acyl2Gro + UDP in the cytosol. Udp-Glucose:1,2-Diacyl-3-O-(Alpha-D-Glucopyranosyl)-Sn-Glycerol (1->2) Glucosyltransferase (EC 2.4.1.208), encoded by lgo:JCM16774_0296.
- Vitamin K + NADH + H+ <=> Reduced Vitamin K + NAD in the cytosol. NADH:(quinone-acceptor) oxidoreductase (EC 1.6.5.2), encoded by bcz:BCE33L3128 or lpw:LpgJCM5343_03200 or kra:Krad_0862.
- Monocarboxylic acid amide + H2O <=> Carboxylic acid + NH3 in the cytosol. Monocarboxylic acid amide amidohydrolase (EC 3.5.1.4), encoded by lagg:B0E33_10030.
- 2 GTP <=> cdiGMP + 2 PPi + 2 H+ in the cytosol. Pled (EC 2.7.7.65), encoded by gba:J421_2715 or kst:KSMBR1_1896 or nam:NAMH_1049.
- 2-Dehydro-D-galactonate + NADP <=> 2,5-diketo-D-gluconate + NADPH + H+ in the cytosol. 2-dehydro-L-idonate:NADP+ 5-oxidoreductase (EC 1.1.1.274), encoded by lde:LDBND_1749 or lpw:LpgJCM5343_09530 or shy:SHJG_0869 or wko:WKK_03690 or pfr:PFREUD_01600.
- NADH + H+ + Oxidized glutathione <=> NAD + 2 GSH in the cytosol. glutathione-disulfide reductase (EC 1.8.1.7), encoded by lpw:LpgJCM5343_00390 or llm:llmg_2331.
- ATP + N-Acetyl-beta-D-glucosamine <=> 2-acetamido-2-deoxy-1-O-phosphonato-alpha-D-glucopyranose + ADP + H+ in the cytosol. ATP:N-acetyl-D-glucosamine 1-phosphotransferase (EC 2.7.1.162), encoded by mro:MROS_1678.
- Cyanoglycoside + H2O <=> Cyanohydrin + D-Glucose in the cytosol. Cyanoglycoside glucohydrolase (EC 3.2.1.21), encoded by noa:BKM31_32915 or lga:LGAS_0397.
- 2-Hydroxyethyl-ThPP + Pyruvate <=> TPP + (2S)-2-hydroxy-2-methyl-3-oxobutanoate in the cytosol. (S)-2-Acetolactate pyruvate-lyase (carboxylating) (EC 2.2.1.6), encoded by lpw:LpgJCM5343_10370.
- 2-Oxobutyrate + 2-Hydroxyethyl-ThPP <=> 2-Aceto-2-hydroxybutanoate + TPP in the cytosol. (S)-2-Aceto-2-hydroxybutanoate pyruvate-lyase (carboxylating) (EC 2.2.1.6), encoded by lpw:LpgJCM5343_10370.
- Pyruvate + 2-Hydroxyethyl-ThPP <=> TPP + ALCTT in the cytosol. 2-Acetolactate pyruvate-lyase (carboxylating) (EC 2.2.1.6), encoded by lpw:LpgJCM5343_10370.
- NADPH + H+ + 2-Aceto-2-hydroxybutanoate <=> 3MOP + H2O + NADP in the cytosol. Lumped Isoleucine Synthesis (EC 1.1.1.86, 4.2.1.9), no gene assigned.
- H2O + 1,3-Bisphospho-D-glycerate => Phosphate + H+ + 3-Phosphoglycerate in the cytosol. Acylphosphatase (EC 3.6.1.7), encoded by lpw:LpgJCM5343_13930.
- 14 Farnesylfarnesylgeraniol + 37 1-4-Dihydroxy-2-naphthoate <=> 27 CO2 + 14 PPi + 135 H+ + 47 2dmmq7 in the cytosol. R05617_c, encoded by lpw:LpgJCM5343_17670 or lpw:LpgJCM5343_02430.
- NADP + 6-O-phosphonato-alpha-D-glucopyranose <=> NADPH + H+ + 6-phospho-D-glucono-1-5-lactone in the cytosol. Glucose 6-Phosphate Dehydrogenase (G6P-A) (EC 1.1.1.49), encoded by lpw:LpgJCM5343_04140.
- 5beta-Cholestane-3alpha,7alpha,26-triol + NAD <=> 3alpha,7alpha-Dihydroxy-5beta-cholestan-26-al + NADH + H+ in the cytosol. rxn03282 (EC 1.1.1.1), encoded by ljo:LJ_1120.
- (2Z,6Z,10Z,14Z,18Z,22Z,26Z,30Z,34E,38E)-3,7,11,15,19,23,27,31,35,39,43-undecamethyltetratetraconta-2,6,10,14,18,22,26,30,34,38,42-undecaen-1-yl phosphate + UDP-glucose <=> alpha-D-Glucopyranosyl-diphospho-ditrans,octacis-undecaprenol + UMP in the cytosol. UDP-glucose:ditrans,octacis-undecaprenyl-phosphate glucose phosphotransferase (EC 2.7.8.31), encoded by hmu:Hmuk_1450.
- ATP + D-Fructose <=> ADP + H+ + D-fructose-6-phosphate in the cytosol. Fructokinase (EC 2.7.1.1, 2.7.1.4), encoded by lpw:LpgJCM5343_00140.
- 3 Reduced-flavodoxins + 4 O2 + 2 L-Arginine + 4 H+ <=> 2 NO + 3 Oxidized-flavodoxins + 4 H2O + 2 Citrulline in the cytosol. rxn40643_c (EC 1.14.14.47), no gene assigned.
- 3 Nitrite <=> Nitrate + H2O + H+ + 2 NO in the cytosol. Nitrite:Nitrite Oxidoreductase (EC 1.7.6.1), no gene assigned.
- NADPH + 2 O2 + 2 NO => NADP + H+ + 2 Nitrate in the cytosol. nitric oxide, NADPH2:oxygen oxidoreductase (EC 1.14.12.17), no gene assigned.
- N-Acetyl-beta-D-mannosaminyl-1,4-N-acetyl-D- glucosaminyldiphosphoundecaprenol + CDPglycerol => Teichoic acid + CMP in the cytosol. Teichoic acid biosynthesis, no gene assigned.
- 1.5 generic peptidoglycan (mass) + 0.05 Teichoic acid => Cell Wall polymer in the cytosol. Gram positive cell wall biosynthesis, no gene assigned.
- L-Lysine + H2O + O2 <=> NH3 + H2O2 + 2-Aminoadipate 6-semialdehyde in the cytosol. L-lysine:oxygen 6-oxidoreductase (deaminating) (EC 1.4.3.20), no gene assigned.
- 3 Na+ [extracellular] + H2O [extracellular] + ATP [cytosol] + 2 K+ [extracellular] <=> 2 K+ [cytosol] + 3 Na+ [cytosol] + ADP [cytosol] + Phosphate [cytosol] + H+ [cytosol]. Sodium Pump (EC 3.6.3.9, 7.2.2.l), no gene assigned.
- 0.5 CTP + 0.5 UTP + 2 ATP + 0.5 GTP + H2O => RNA transcription + 2 ADP + 2 Phosphate + PPi in the cytosol. RNA transcription, no gene assigned.
- CDP-1,2-dihexadecanoylglycerol + H2O <=> CMP + H+ + 1,2-dihexadecanoyl-sn-glycerol 3-phosphate in the cytosol. CDP-Diacylglycerol pyrophostatase (n-C16:0) (EC 3.6.1.26), no gene assigned.
- 1,2-dihexadecanoyl-sn-glycerol 3-phosphate + H2O <=> 2-hexadecanoyl-sn-glycerol 3-phosphate + H+ + Palmitate in the cytosol. Phospholipase A1 (phosphatidate, n-C16:0) (periplasm) (EC 3.1.1.32), no gene assigned.
- H2O + 2-hexadecanoyl-sn-glycerol 3-phosphate <=> 2 H+ + Glycerol-3-phosphate + Palmitate in the cytosol. Lysophospholipase L2 (2-acylglycerophosphotidate, n-C16:0) (EC 3.1.1.5), no gene assigned.
- CDP-1,2-dihexadecanoylglycerol + Glycerol-3-phosphate <=> Phosphatidylglycerophosphate dihexadecanoyl + CMP in the cytosol. Phosphatidylglycerol synthase (n-C16:0) (EC 2.7.8.5), no gene assigned.
- 0.005 Phosphatidylglycerophosphate ditetradecanoyl + 0.005 Phosphatidylglycerol dioctadecanoyl + 0.005 Diglucosyl-1,2 dipalmitoylglycerol + 0.005 Diglucosyl-1,2 dimyristoylglycerol + 0.005 Monoglucosyl-1,2 dipalmitoylglycerol + 0.005 Monoglucosyl-1,2 dimyristoylglycerol + 0.005 Phosphatidylglycerophosphate dihexadecanoyl => Lipid in the cytosol. Lipid composition, no gene assigned.
- H2O + 1-octadecanoyl-sn-glycerol 3-phosphate <=> H+ + Glycerol-3-phosphate + ocdca in the cytosol. Lysophospholipase L1 (2-acylglycerophosphotidate, n-C18:0) (periplasm) (EC 3.1.1.5), no gene assigned.
- H2O + 2-tetradecanoyl-sn-glycerol 3-phosphate <=> 2 H+ + Glycerol-3-phosphate + Myristic acid in the cytosol. Lysophospholipase L2 (2-acylglycerophosphotidate, n-C14:0) (EC 3.1.1.5), no gene assigned.
- CDP-1,2-ditetradecanoylglycerol + Glycerol-3-phosphate <=> CMP + Phosphatidylglycerophosphate ditetradecanoyl in the cytosol. Phosphatidylglycerol synthase (n-C14:0) (EC 2.7.8.5), no gene assigned.
- 1,2-ditetradecanoyl-sn-glycerol 3-phosphate + H2O <=> Myristic acid + 2-tetradecanoyl-sn-glycerol 3-phosphate + H+ in the cytosol. Phospholipase A1 (phosphatidate, n-C14:0) (periplasm) (EC 3.1.1.32), no gene assigned.
- 1,2-dioctadecanoyl-sn-glycerol 3-phosphate + H2O <=> ocdca + 1-octadecanoyl-sn-glycerol 3-phosphate + 2 H+ in the cytosol. Phospholipase A2 (phosphatidate, n-C18:0) (periplasm) (EC 3.1.1.4), no gene assigned.
- 1,2-Diacyl-sn-glycerol dihexadecanoyl + ATP <=> ADP + 1,2-dihexadecanoyl-sn-glycerol 3-phosphate in the cytosol. diacylglycerol kinase (n-C16:0) (EC 2.7.1.107), no gene assigned.
- dATP + 0.5 dCTP + TTP + 0.5 dGTP + 4 ATP + H2O => DNA replication + 4 ADP + 4 Phosphate + PPi in the cytosol. DNA replication, no gene assigned.
- 10 2-Oxoglutarate + 10 L-Glutamine + 20 H+ + 7 Reducedferredoxin <=> 20 L-Glutamate + 7 Oxidizedferredoxin in the cytosol. L Glutamate Ferredoxin Oxidoreductase Transaminating, no gene assigned.
- CoA + CO2 + H+ + Reducedferredoxin + Methylcorrinoid <=> H2O + Acetyl-CoA + Oxidizedferredoxin + Corrinoid in the cytosol. rxn39948_c, no gene assigned.
- 0.005 BIOT + 0.005 ABEE + 0.005 PAN + 0.005 Pyridoxol + 0.005 Folate + 0.005 Nicotinamide + 0.005 Riboflavin + 0.005 Thiamin + 0.005 Co2+ + 0.005 Mn2+ + 0.005 Mg + 0.005 Na+ + 0.005 Ca2+ + 0.005 Fe2+ + 0.005 K+ + 0.005 Cl- + 0.005 Acetyl-CoA + 0.0005 CoA + 0.0005 FAD + 0.005 NAD + 0.005 NADH + 0.005 NADP + 0.005 NADPH + 0.005 ATP + 0.005 ADP + 0.5 Phosphate + 0.005 PPi + 0.005 GTP + 0.005 GDP => Cofactor Pool in the cytosol. Cofactor Pool, no gene assigned.
- 8 NADH + PPi + AMP + 9 Acetyl-CoA + 9 H+ + 8 FADH2 => 8 H2O + ATP + 8 NAD + 9 CoA + 8 FAD + ocdca in the cytosol. Fatty acid oxidation (octadecanoate), no gene assigned.
- 7 NADH + PPi + AMP + 8 Acetyl-CoA + 8 H+ + 7 FADH2 => 7 H2O + ATP + 7 NAD + 8 CoA + 7 FAD + Palmitate in the cytosol. Fatty acid oxidation (n-C16:0), no gene assigned.
- 6 NADH + PPi + AMP + 7 Acetyl-CoA + 7 H+ + 6 FADH2 => 6 H2O + ATP + 6 NAD + 7 CoA + 6 FAD + Myristic acid in the cytosol. Fatty acid oxidation (tetradecanoate), no gene assigned.
- MTTL + Corrinoid <=> Methylcorrinoid + H2S in the cytosol. methanethiol:[Co(I) corrinoid protein] Co-methyltransferase, no gene assigned.
- 3 H2O + NADP + H2S <=> NADPH + 5 H+ + Sulfite in the cytosol. Hydrogen Sulfide Nadp Oxidoreductase, encoded by our:CEQ07_10735.
- APS + trdrd <=> AMP + H+ + Sulfite + trdox in the cytosol. Amp,Sulfite:Thioredoxin-Disulfide Oxidoreductase(Adenosine-5'-Phosphosulfate-Forming) (EC 1.8.4.10), no gene assigned.
- H+ + Sulfite + H2S + ETR-Quinones <=> H2S2O3 + ETR-Quinols in the cytosol. rxn41811_c (EC 1.8.5.5), no gene assigned.
- 2'-Deoxyribonucleoside triphosphate + H2O + trdox <=> Ribonucleoside triphosphate + trdrd in the cytosol. 2'-Deoxyribonucleoside Triphosphate:Oxydized-Thioredoxin 2'-Oxidoreductase (EC 1.17.4.2), encoded by lpw:LpgJCM5343_14720.
- 1,2-Diacyl-sn-glycerol ditetradecanoyl + ATP <=> ADP + 1,2-ditetradecanoyl-sn-glycerol 3-phosphate in the cytosol. diacylglycerol kinase (n-C14:0) (EC 2.7.1.107), no gene assigned.
- CDP-1,2-ditetradecanoylglycerol + H2O <=> CMP + H+ + 1,2-ditetradecanoyl-sn-glycerol 3-phosphate in the cytosol. CDP-Diacylglycerol pyrophostatase (n-C14:0) (EC 3.6.1.26), no gene assigned.
- 3 O2 + 12 H+ + 4 Cytochrome c2+ <=> 6 H2O + 4 Cytochrome c3+ in the cytosol. Ferrocytochrome C Oxygen Oxidoreductase, no gene assigned.
- UDP-glucose + 1,2-Diacyl-sn-glycerol dihexadecanoyl <=> UDP + Monoglucosyl-1,2 dipalmitoylglycerol in the cytosol. palmitoyl-UDP-glucosyltransferase (monoglucosyl), no gene assigned.
- UDP-glucose + Monoglucosyl-1,2 dipalmitoylglycerol <=> UDP + Diglucosyl-1,2 dipalmitoylglycerol in the cytosol. palmitoyl-UDP-glucosyltransferase (diglucosyl), no gene assigned.
- UDP-glucose + 1,2-Diacyl-sn-glycerol ditetradecanoyl <=> UDP + Monoglucosyl-1,2 dimyristoylglycerol in the cytosol. myristoyl-UDP-glucosyltransferase (monoglucosyl), no gene assigned.
- UDP-glucose + Monoglucosyl-1,2 dimyristoylglycerol <=> UDP + Diglucosyl-1,2 dimyristoylglycerol in the cytosol. myristoyl-UDP-glucosyltransferase (diglucosyl), no gene assigned.
- H2O + NAD + L-Aspartate <=> NADH + NH3 + Oxaloacetate + H+ in the cytosol. L-aspartate:NAD+ oxidoreductase (deaminating) (EC 1.4.1.21), no gene assigned.
- NAD(P)+ + H2O + L-Aspartate <=> NADH-P-OR-NOP + NH3 + Oxaloacetate + H+ in the cytosol. Nadh2-Dependent Aspartate Dehydrogenase (EC 1.4.1.21), no gene assigned.
- O2 + 2 H+ + ABEE + NADH-P-OR-NOP <=> H2O + CO2 + p-Aminophenol + NAD(P)+ in the cytosol. 4-Aminobenzoate Hydroxylase (EC 1.14.13.27), no gene assigned.
- 3 H2O + 3 NADPH + Selenide <=> 3 NADP + 10 H+ + Selenite in the cytosol. Hydrogen selenide:NADP+ oxidoreductase (EC 1.8.1.2), no gene assigned.
- H2O + 5-Methyltetrahydrofolate => 4 H+ + 10-Formyltetrahydrofolate in the cytosol. Methenyltetrahydrofolate cyclohydrolase (EC 3.5.4.9), no gene assigned.
- Undecaprenyl-diphospho-N-acetylmuramoyl-(N-acetylglucosamine)-L-alanyl-gamma-D-glutamyl-L-lysyl-D-alanyl-D-alanine + Undecaprenyl-diphospho-N-acetylmuramoyl--N-acetylglucosamine-L-ala-D-glu-meso-2-6-diaminopimeloyl-D-ala-D-ala + 4 ATP + H2O => generic peptidoglycan (mass) + Bactoprenyl diphosphate + 0.5 D-Alanine + 4 ADP + 4 Phosphate in the cytosol. Peptidoglycan synthesis, no gene assigned.
- 40 H2O + 40 ATP + N2 + 12 Reduced-ferredoxins <=> 40 ADP + 40 Phosphate + 2 NH3 + 26 H+ + 3 H2 + 12 Oxidized-ferredoxins in the cytosol. rxn41598_c (EC 1.18.6.2), no gene assigned.
- 2 Phosphatidylglycerol dioctadecanoyl <=> cardiolipin tetraoctadecanoyl + Glycerol in the cytosol. cardiolipin synthase (periplasmic, n-C18:0), no gene assigned.
- cardiolipin tetraoctadecanoyl + H2O <=> 1,2-dioctadecanoyl-sn-glycerol 3-phosphate + Phosphatidylglycerol dioctadecanoyl in the cytosol. cardiolipin hydrolase (periplasm, n-C18:0), no gene assigned.

Genes: sns:VC03_05230, aae:aq_1630, dal:Dalk_2742, pri:PRIO_2916, lpw:LpgJCM5343_04160, lpw:LpgJCM5343_10110, pdo:PSDT_0696, ljo:LJ_0736, lga:LGAS_0190, lpw:LpgJCM5343_05000, lpw:LpgJCM5343_16000, lai:LAC30SC_03650, lpw:LpgJCM5343_16860, lpw:LpgJCM5343_01980, lga:LGAS_0185, lpw:LpgJCM5343_05020, lrs:PX52LOC_03356, btp:D805_0402, lpw:LpgJCM5343_07940, lga:LGAS_0959, lpw:LpgJCM5343_04470, lpw:LpgJCM5343_16820, lpw:LpgJCM5343_16810, brs:S23_10390, fer:FNB15_04195, rpe:RPE_1761, age:AA314_06455, gxl:H845_1736, aar:Acear_2132, lpw:LpgJCM5343_11900, lpw:LpgJCM5343_10670, lai:LAC30SC_04890, hmc:HYPMC_1765, prd:F7984_04750, lpw:LpgJCM5343_02550, bkw:BkAM31D_21530, bae:BATR1942_07275, jeh:EJN90_06415, stc:str2006, lho:LOOC260_110020, ssr:SALIVB_1124, sang:SAIN_1206, btf:YBT020_15410, micg:GJV80_20440, cdj:BFC22_03470, lga:LGAS_1143, lgo:JCM16774_0296, bcz:BCE33L3128, lpw:LpgJCM5343_03200, kra:Krad_0862, lagg:B0E33_10030, gba:J421_2715, kst:KSMBR1_1896, nam:NAMH_1049, lde:LDBND_1749, lpw:LpgJCM5343_09530, shy:SHJG_0869, wko:WKK_03690, pfr:PFREUD_01600, lpw:LpgJCM5343_00390, llm:llmg_2331, mro:MROS_1678, noa:BKM31_32915, lga:LGAS_0397, lpw:LpgJCM5343_10370, lpw:LpgJCM5343_13930, lpw:LpgJCM5343_14720, lpw:LpgJCM5343_17670, lpw:LpgJCM5343_02430, lpw:LpgJCM5343_04140, ljo:LJ_1120, hmu:Hmuk_1450, our:CEQ07_10735, lpw:LpgJCM5343_00140